De Novo Triacylglycerol Biosynthesis TG(22:5(7Z,10Z,13Z,16Z,19Z)/20:1(11Z)/22:6(4Z,7Z,10Z,13Z,16Z,19Z)) (SMP0026102, PW026977)

Organism: Homo sapiens
Category: Metabolic

Description
A triglyceride (TG, triacylglycerol, TAG, or triacylglyceride) is an ester derived from glycerol and three fatty acids. Triglycerides are the main constituents of body fat in humans and other animals, as well as vegetable fat. They are also present in the blood to enable the bidirectional transference of adipose fat and blood glucose from the liver, and are a major component of human skin oils. (Wikipedia) De novo biosynthesis of triglycerides is also known as the phosphatidic acid pathway, and it is mainly associated with the liver and adipose tissue. All membrane-localized enzymes are coloured dark green in the image. First, dihydroxyacetone phosphate (or glycerone phosphate) from glycolysis is used by the cytosolic enzyme glycerol-3-phosphate dehydrogenase [NAD(+)] to synthesize sn-glycerol 3-phosphate. Second, the mitochondrial outer membrane enzyme glycerol-3-phosphate acyltransferase esterifies an acyl-group to the sn-1 position of sn-glycerol 3-phosphate to form 1-acyl-sn-glycerol 3-phosphate (lysophosphatidic acid or LPA). The next three steps are localized to the endoplasmic reticulum membrane. The enzyme 1-acyl-sn-glycerol-3-phosphate acyltransferase converts LPA into phosphatidic acid (1,2-diacyl-sn-glycerol 3-phosphate) by esterifying an acyl-group to the sn-2 position of the glycerol backbone. Next, magnesium-dependent phosphatidate phosphatase catalyzes the conversion of phosphatidic acid into diacylglycerol. Last, the enzyme diacylglycerol O-acyltransferase synthesizes triacylglycerol from diacylglycerol and a fatty acyl-CoA.

Proteins
Glycerol-3-phosphate acyltransferase 1, mitochondrial (GPAM, Q9HCL2); Glycerol-3-phosphate dehydrogenase [NAD(+)], cytoplasmic (GPD1, P21695); 1-acyl-sn-glycerol-3-phosphate acyltransferase alpha (AGPAT1, Q99943); Diacylglycerol O-acyltransferase 1 (DGAT1, O75907); Phosphatidate phosphatase LPIN1 (LPIN1, Q14693)

Metabolites
Clupanodonoyl-CoA; Coenzyme A; DG(22:5(7Z,10Z,13Z,16Z,19Z)/20:1(11Z)/0:0); Dihydroxyacetone phosphate; Docosahexaenoyl-CoA; Glycerol 3-phosphate; Gondoyl-CoA; Hydrogen Ion; LPA(22:5(7Z,10Z,13Z,16Z,19Z)/0:0); NAD; NADH; PA(22:5(7Z,10Z,13Z,16Z,19Z)/20:1(11Z)); Phosphate; TG(22:5(7Z,10Z,13Z,16Z,19Z)/20:1(11Z)/22:6(4Z,7Z,10Z,13Z,16Z,19Z)); Water

Reactions and transport
1. NADH + Dihydroxyacetone phosphate + Hydrogen Ion => NAD + Glycerol 3-phosphate; enzyme: Glycerol-3-phosphate dehydrogenase [NAD(+)], cytoplasmic (GPD1)
2. Clupanodonoyl-CoA + Glycerol 3-phosphate => Coenzyme A + LPA(22:5(7Z,10Z,13Z,16Z,19Z)/0:0); enzyme: Glycerol-3-phosphate acyltransferase 1, mitochondrial (GPAM)
3. Gondoyl-CoA + LPA(22:5(7Z,10Z,13Z,16Z,19Z)/0:0) => Coenzyme A + PA(22:5(7Z,10Z,13Z,16Z,19Z)/20:1(11Z)); enzyme: 1-acyl-sn-glycerol-3-phosphate acyltransferase alpha (AGPAT1)
4. Water + PA(22:5(7Z,10Z,13Z,16Z,19Z)/20:1(11Z)) => DG(22:5(7Z,10Z,13Z,16Z,19Z)/20:1(11Z)/0:0) + Phosphate; enzyme: Phosphatidate phosphatase LPIN1 (LPIN1)
5. DG(22:5(7Z,10Z,13Z,16Z,19Z)/20:1(11Z)/0:0) + Docosahexaenoyl-CoA => Coenzyme A + TG(22:5(7Z,10Z,13Z,16Z,19Z)/20:1(11Z)/22:6(4Z,7Z,10Z,13Z,16Z,19Z)); enzyme: Diacylglycerol O-acyltransferase 1 (DGAT1)

Linked pathways
Glycolysis via Dihydroxyacetone phosphate

References
PMID 18238778, PMID 21873652, PMID 16214399, PMID 8944226, PMID 24549054, PMID 7772607, PMID 14702039, PMID 17974005